One subsystem of Clostridium ljungdahlii DSM 13528 (matthiaskoenig/cy3sbml), a genome-scale metabolic model of Clostridium ljungdahlii DSM 13528: 6 reactions and 6 genes.

1. Glucosamine-1-phosphate N-acetyltransferase, EC 2.3.1.157, 2.3.1.4
   Acetyl-CoA + D-Glucosamine 1-phosphate → N-Acetyl-D-glucosamine 1-phosphate + Coenzyme A + H+  (cytosol)
   Genes: glmU

2. UDP-N-acetylglucosamine diphosphorylase, EC 2.7.7.23
   N-Acetyl-D-glucosamine 1-phosphate + H+ + UTP → Diphosphate + UDP-N-acetyl-D-glucosamine  (cytosol)
   Genes: glmU

3. UDP-N-acetylglucosamine 2-epimerase, EC 5.1.3.14
   UDP-N-acetyl-D-glucosamine ⇌ UDP-N-acetyl-D-mannosamine  (cytosol)
   Genes: CLJU_RS01150 or CLJU_RS16795

4. UDP-N-acetyl-D-glucosamine 2-epimerase (Hydrolysis), EC 3.2.1.183, 5.1.3.14, 5.1.3.7
   H2O + UDP-N-acetyl-D-glucosamine ⇌ N-Acetyl-D-mannosamine + H+ + UDP  (cytosol)
   Genes: CLJU_RS01150 or CLJU_RS16795

5. UTP-glucose-1-phosphate uridylyltransferase (irreversible), EC 2.7.7.64, 2.7.7.9
   D-Glucose 1-phosphate + H+ + UTP ⇌ Diphosphate + UDPglucose  (cytosol)
   Genes: CLJU_RS16855 or CLJU_RS02205

6. UDPglucose 6-dehydrogenase, EC 1.1.1.22
   H2O + 2 Nicotinamide adenine dinucleotide + UDPglucose → 3 H+ + 2 Nicotinamide adenine dinucleotide - reduced + UDP-D-glucuronate  (cytosol)
   Genes: CLJU_RS16810

Subsystem: Amino sugar and nucleotide sugar metabolism